Phosphotransferase system (PTS) - Staphylococcus aureus subsp. aureus HO 5096 0412 (MRSA)
KEGG pathway sux02060
Organism: Staphylococcus aureus subsp. aureus HO 5096 0412 (MRSA) (Prokaryotes > Bacteria > Bacilli > Staphylococcus)
Projected from a reference pathway through KEGG orthologs, so not all of it need apply to this organism.
Class: Environmental Information Processing > Membrane transport

Interactions and regulation (reference wiring, genes placed by orthology):
  ptsI activates ptsH by phosphorylation.
  ptsH activates SAEMRSA15_12850 [crr], SAEMRSA15_16340 [nagE], the complex of SAEMRSA15_02010 [malX] + SAEMRSA15_12850 [crr], scrA/SAEMRSA15_01570 [scrA], the complex of SAEMRSA15_03990 [treB] + SAEMRSA15_12850 [crr], the complex of lacE + lacF, mtlF/mtlA, the complex of SAEMRSA15_02050 [gatB] + SAEMRSA15_02060 [gatC] + SAEMRSA15_02040 [gatA], the complex of SAEMRSA15_02850 [ulaA] + SAEMRSA15_02870 [ulaC] + SAEMRSA15_02860 [ulaB], glcA/glcB and SAEMRSA15_25460 [manP] by phosphorylation.
  SAEMRSA15_12850 [crr] is linked to D-Glucose 6-phosphate (relation type not given).
  glcA/glcB is linked to D-Glucose 6-phosphate (relation type not given).
  SAEMRSA15_16340 [nagE] is linked to N-Acetyl-D-glucosamine 6-phosphate (relation type not given).
  The complex of SAEMRSA15_02010 [malX] + SAEMRSA15_12850 [crr] is linked to Maltose 6'-phosphate/D-Glucose 6-phosphate (relation type not given).
  scrA/SAEMRSA15_01570 [scrA] is linked to Sucrose 6-phosphate (relation type not given).
  SAEMRSA15_12850 [crr] is linked to Arbutin 6-phosphate/Salicin 6-phosphate/6-Phospho-beta-D-glucosyl-(1,4)-D-glucose (relation type not given).
  SAEMRSA15_12850 [crr] is linked to N-Acetylmuramic acid 6-phosphate (relation type not given).
  The complex of SAEMRSA15_03990 [treB] + SAEMRSA15_12850 [crr] is linked to alpha,alpha'-Trehalose 6-phosphate (relation type not given).
  The complex of SAEMRSA15_02050 [gatB] + SAEMRSA15_02060 [gatC] + SAEMRSA15_02040 [gatA] is linked to Galactitol 1-phosphate (relation type not given).
  SAEMRSA15_25460 [manP] activates D-Mannose 6-phosphate by phosphorylation.
  mtlF/mtlA is linked to D-Mannitol 1-phosphate (relation type not given).
  The complex of lacE + lacF is linked to Lactose 6'-phosphate (relation type not given).
  The complex of SAEMRSA15_02850 [ulaA] + SAEMRSA15_02870 [ulaC] + SAEMRSA15_02860 [ulaB] is linked to L-Ascorbate 6-phosphate (relation type not given).
  ptsH activates fruA by phosphorylation.
  D-Glucose is linked to SAEMRSA15_12850 [crr] (relation type not given).
  SAEMRSA15_06250 [fruK] is linked to beta-D-Fructose 1,6-bisphosphate (relation type not given).
  N-Acetyl-D-glucosamine is linked to SAEMRSA15_16340 [nagE] (relation type not given).
  Maltose/D-Glucose is linked to the complex of SAEMRSA15_02010 [malX] + SAEMRSA15_12850 [crr] (relation type not given).
  D-Glucose/D-Glucoside is linked to glcA/glcB (relation type not given).
  Sucrose is linked to scrA/SAEMRSA15_01570 [scrA] (relation type not given).
  Arbutin/Salicin/Cellobiose is linked to SAEMRSA15_12850 [crr] (relation type not given).
  alpha,alpha-Trehalose is linked to the complex of SAEMRSA15_03990 [treB] + SAEMRSA15_12850 [crr] (relation type not given).
  N-Acetylmuramate is linked to SAEMRSA15_12850 [crr] (relation type not given).
  Galactitol is linked to the complex of SAEMRSA15_02050 [gatB] + SAEMRSA15_02060 [gatC] + SAEMRSA15_02040 [gatA] (relation type not given).
  Lactose is linked to the complex of lacE + lacF (relation type not given).
  Mannitol is linked to mtlF/mtlA (relation type not given).
  D-Mannose activates SAEMRSA15_25460 [manP] by phosphorylation.
  Ascorbate is linked to the complex of SAEMRSA15_02850 [ulaA] + SAEMRSA15_02870 [ulaC] + SAEMRSA15_02860 [ulaB] (relation type not given).

Genes:
  ptsI (SAEMRSA15_09140): phosphoenolpyruvate-protein phosphotransferase [K08483; EC 2.7.3.9]
  ptsH (SAEMRSA15_09130): histidine-containing phosphocarrier protein (HPr) [K02784]
  glcA (SAEMRSA15_01540): glucose-specific PTS transporter protein, IIABC component [K20118; EC 2.7.1.199]
  glcB (SAEMRSA15_24410): PTS system, glucose-specific IIABC component [K20118; EC 2.7.1.199]
  SAEMRSA15_12850: PTS system, glucose-specific IIA component [K02777; EC 2.7.1.-]
  SAEMRSA15_16340: PTS system IIBC component [K02804; EC 2.7.1.193]
  SAEMRSA15_02010: putative PTS transport system, IIBC component [K02791; EC 2.7.1.199, 2.7.1.208]
  SAEMRSA15_01570: sucrose-specific PTS tranporter protein [K02810; EC 2.7.1.211]
  scrA (SAEMRSA15_22780): PTS system, sucrose-specific IIBC component [K02810; EC 2.7.1.211]
  SAEMRSA15_22210: PTS system, arbutin-like IIBC component [K02750; EC 2.7.1.208, 2.7.1.-]
  SAEMRSA15_03990: sugar-specific PTS transport system, IIBC component [K02819; EC 2.7.1.201]
  SAEMRSA15_25460: putative PTS transport system, IIABC component [K25814; EC 2.7.1.191]
  mtlF (SAEMRSA15_20640): PTS system, mannitol-specific IIA component [K02798; EC 2.7.1.197]
  mtlA (SAEMRSA15_20620): PTS system, mannitol-specific IIBC component [K02800; EC 2.7.1.197]
  lacF (SAEMRSA15_20960): PTS system, lactose-specific IIA component [K02786; EC 2.7.1.207]
  lacE (SAEMRSA15_20950): PTS system, lactose-specific IIBC component [K02788; EC 2.7.1.207]
  SAEMRSA15_02040: putative PTS transport system IIA component [K02773; EC 2.7.1.200]
  SAEMRSA15_02050: putative PTS transport system, IIB component [K02774; EC 2.7.1.200]
  SAEMRSA15_02060: putative PTS transport system, IIC component [K02775]
  SAEMRSA15_02870: putative PTS transport system IIA component [K02821; EC 2.7.1.194]
  SAEMRSA15_02860: putative PTS transport system protein [K02822; EC 2.7.1.194]
  SAEMRSA15_02850: putative membrane protein [K03475]
  fruA (SAEMRSA15_06260): PTS transport system, fructose-specific IIABC component [K02770; EC 2.7.1.202]
  SAEMRSA15_06250: putative phosphofructokinase [K00882; EC 2.7.1.56]
